output_orthofinder_from_sf301 (PaulineGHG/aucomana): glycogen biosynthesis I (from ADP-D-Glucose)
Organism: an organism or community that the file does not name
4 reactions and 5 genes.

reaction | equation | compartment | EC | gene rule | PMID
GLUC1PADENYLTRANS-RXN: glucose-1-phosphate adenylyltransferase | H+ + ATP + α-D-glucopyranose 1-phosphate => ADP-α-D-glucose + diphosphate | cytosol | - | EcHS_A3630 | -
GLYCOGENSYN-RXN: glycogen synthase | ADP-α-D-glucose + a (1→4)-α-D-glucan <=> ADP + a (1→4)-α-D-glucan | cytosol | - | EcHS_A3629 | -
GLYCOGEN-BRANCH-RXN: 1,4-alpha-glucan branching enzyme | a (1→4)-α-D-glucan => a glycogen | cytosol | - | EcHS_A3632 | -
PHOSPHOGLUCMUT-RXN: phosphoglucomutase | α-D-glucopyranose 1-phosphate <=> D-glucopyranose 6-phosphate | cytosol | - | (EcHS_A0735) or (EcHS_A3368) | -

Genes: EcHS_A3630, EcHS_A3632, EcHS_A3629, EcHS_A0735, EcHS_A3368